# Cardiolipin Biosynthesis CL(13:0/i-13:0/i-16:0/i-18:0) (SMP0197305)

Organism: Homo sapiens
Category: Metabolite Pathway / Metabolic

## Summary
Cardiolipin (CL) is an important component of the inner mitochondrial membrane where it constitutes about 20% of the total lipid composition. It is essential for the optimal function of numerous enzymes that are involved in mitochondrial energy metabolism (Wikipedia). Cardiolipin biosynthesis occurs mainly in the mitochondria, but there also exists an alternative synthesis route for CDP-diacylglycerol that takes place in the endoplasmic reticulum. This second route may supplement this pathway. All membrane-localized enzymes are coloured dark green in the image. First, dihydroxyacetone phosphate (or glycerone phosphate) from glycolysis is used by the cytosolic enzyme glycerol-3-phosphate dehydrogenase [NAD(+)] to synthesize sn-glycerol 3-phosphate. Second, the mitochondrial outer membrane enzyme glycerol-3-phosphate acyltransferase esterifies an acyl-group to the sn-1 position of sn-glycerol 3-phosphate to form 1-acyl-sn-glycerol 3-phosphate (lysophosphatidic acid or LPA). Third, the enzyme 1-acyl-sn-glycerol-3-phosphate acyltransferase converts LPA into phosphatidic acid (PA or 1,2-diacyl-sn-glycerol 3-phosphate) by esterifying an acyl-group to the sn-2 position of the glycerol backbone. PA is then transferred to the inner mitochondrial membrane to continue cardiolipin synthesis. Fourth, magnesium-dependent phosphatidate cytidylyltransferase catalyzes the conversion of PA into CDP-diacylglycerol. Fifth, CDP-diacylglycerol--glycerol-3-phosphate 3-phosphatidyltransferase synthesizes phosphatidylglycerophosphate (PGP). Sixth, phosphatidylglycerophosphatase and protein-tyrosine phosphatase dephosphorylates PGP to form phosphatidylglycerol (PG). Last, cardiolipin synthase catalyzes the synthesis of cardiolipin by transferring a phosphatidyl group from a second CDP-diacylglycerol to PG. It requires a divalent metal cation cofactor.

## Reactions among these elements
1. Dihydroxyacetone phosphate + NADH => Glycerol 3-phosphate + NAD; enzyme: Glycerol-3-phosphate dehydrogenase [NAD(+)], cytoplasmic (GPD1)

## Proteins
Glycerol-3-phosphate dehydrogenase [NAD(+)], cytoplasmic (GPD1, P21695); 1-Acyl-sn-glycerol-3-phosphate acyltransferase epsilon (AGPAT5, Q9NUQ2); Phosphatidate cytidylyltransferase 2 (CDS2, O95674); CDP-diacylglycerol--glycerol-3-phosphate 3-phosphatidyltransferase, mitochondrial (PGS1, Q32NB8); Phosphatidylglycerophosphatase and protein-tyrosine phosphatase 1 (PTPMT1, Q8WUK0); Cardiolipin synthase (CRLS1, Q9UJA2); Glycerol-3-phosphate acyltransferase

## Genes in the diagram
GPAM

## Metabolites
CDP-DG(i-16:0/i-18:0); Coenzyme A; Cytidine monophosphate; Cytidine triphosphate; Dihydroxyacetone phosphate; Glycerol 3-phosphate; Hydrogen Ion; Isotridecanoyl-CoA; NAD; NADH; PG(16:0/16:0); Phosphate; Pyrophosphate; Tridecanoyl-CoA; Water

## References
PMID 16678169, PMID 21173190, PMID 22409430, PMID 16460752, PMID 24549054, PMID 7772607, PMID 14702039, PMID 17974005